2-Oxocarboxylic acid metabolism - Mucinivorans hirudinis
KEGG pathway rbc01210
Organism: Mucinivorans hirudinis (Prokaryotes > Bacteria > Bacteroidota > Mucinivorans)
Genes are placed on KEGG's reference pathway by orthology. The organism may not use every step.
Class: Pathway map

## Valine/isoleucine biosynthesis, pyruvate => valine / 2-oxobutanoate => isoleucine (module M00019, complete in this genome)
1. Pyruvate => (S)-2-Acetolactate. (S)-2-Acetolactate + CO2 <=> 2 Pyruvate (R00226, EC 2.2.1.6). Catalysed by acetolactate synthase I/II/III large subunit: BN938_2332; acetolactate synthase I/III small subunit: BN938_2333.
2. (S)-2-Acetolactate <=> 3-Hydroxy-3-methyl-2-oxobutanoic acid (R05071, EC 1.1.1.86). Catalysed by ketol-acid reductoisomerase: BN938_2334.
3. 3-Hydroxy-3-methyl-2-oxobutanoic acid => (R)-2,3-Dihydroxy-3-methylbutanoate. (R)-2,3-Dihydroxy-3-methylbutanoate + NADP+ <=> 3-Hydroxy-3-methyl-2-oxobutanoic acid + NADPH + H+ (R04440, EC 1.1.1.86). Catalysed by ketol-acid reductoisomerase: BN938_2334.
  Alternative to steps 2-3: (S)-2-Acetolactate => (R)-2,3-Dihydroxy-3-methylbutanoate. (R)-2,3-Dihydroxy-3-methylbutanoate + NADP+ <=> (S)-2-Acetolactate + NADPH + H+ (R04439, EC 1.1.1.86). Catalysed by ketol-acid reductoisomerase: BN938_2334.
4. (R)-2,3-Dihydroxy-3-methylbutanoate => 3-Methyl-2-oxobutanoic acid. (R)-2,3-Dihydroxy-3-methylbutanoate <=> 3-Methyl-2-oxobutanoic acid + H2O (R04441, EC 4.2.1.9). Catalysed by dihydroxy-acid dehydratase: BN938_2331.
5. 3-Methyl-2-oxobutanoic acid <=> L-Valine. L-Valine + 2-Oxoglutarate <=> 3-Methyl-2-oxobutanoic acid + L-Glutamate (R01214, EC 2.6.1.42). Catalysed by branched-chain amino acid aminotransferase: BN938_1108.
6. New starting compound: 2-Oxobutanoate => (S)-2-Aceto-2-hydroxybutanoate. Pyruvate + 2-Oxobutanoate <=> (S)-2-Aceto-2-hydroxybutanoate + CO2 (R08648, EC 2.2.1.6). Catalysed by acetolactate synthase I/II/III large subunit: BN938_2332; acetolactate synthase I/III small subunit: BN938_2333.
7. (S)-2-Aceto-2-hydroxybutanoate <=> (R)-3-Hydroxy-3-methyl-2-oxopentanoate (R05069, EC 1.1.1.86). Catalysed by ketol-acid reductoisomerase: BN938_2334.
8. (R)-3-Hydroxy-3-methyl-2-oxopentanoate => (R)-2,3-Dihydroxy-3-methylpentanoate. (R)-2,3-Dihydroxy-3-methylpentanoate + NADP+ <=> (R)-3-Hydroxy-3-methyl-2-oxopentanoate + NADPH + H+ (R05068, EC 1.1.1.86). Catalysed by ketol-acid reductoisomerase: BN938_2334.
9. (R)-2,3-Dihydroxy-3-methylpentanoate => (S)-3-Methyl-2-oxopentanoic acid. (R)-2,3-Dihydroxy-3-methylpentanoate <=> (S)-3-Methyl-2-oxopentanoic acid + H2O (R05070, EC 4.2.1.9). Catalysed by dihydroxy-acid dehydratase: BN938_2331.
10. (S)-3-Methyl-2-oxopentanoic acid <=> L-Isoleucine. L-Isoleucine + 2-Oxoglutarate <=> (S)-3-Methyl-2-oxopentanoic acid + L-Glutamate (R02199, EC 2.6.1.42). Catalysed by branched-chain amino acid aminotransferase: BN938_1108.

## Isoleucine biosynthesis, pyruvate => 2-oxobutanoate (module M00535, complete in this genome)
1. Pyruvate => (R)-2-Methylmalate. Acetyl-CoA + Pyruvate + H2O <=> (R)-2-Methylmalate + CoA (R07399, EC 2.3.3.21). Catalysed by (R)-citramalate synthase: BN938_1996.
2. (R)-2-Methylmalate => 2-Methylmaleate. (R)-2-Methylmalate <=> 2-Methylmaleate + H2O (R03896, EC 4.2.1.35). Catalysed by 3-isopropylmalate/(R)-2-methylmalate dehydratase large subunit: BN938_1910; 3-isopropylmalate/(R)-2-methylmalate dehydratase small subunit: BN938_1909.
3. 2-Methylmaleate => D-erythro-3-Methylmalate. 2-Methylmaleate + H2O <=> D-erythro-3-Methylmalate (R03898, EC 4.2.1.35). Catalysed by 3-isopropylmalate/(R)-2-methylmalate dehydratase large subunit: BN938_1910; 3-isopropylmalate/(R)-2-methylmalate dehydratase small subunit: BN938_1909.
4. D-erythro-3-Methylmalate => 2-Oxobutanoate. 2-Oxobutanoate + CO2 + NADH + H+ <=> D-erythro-3-Methylmalate + NAD+ (R00994, EC 1.1.1.85). Catalysed by 3-isopropylmalate dehydrogenase: BN938_1999.

## Leucine biosynthesis, 2-oxoisovalerate => 2-oxoisocaproate (module M00432, complete in this genome)
1. 3-Methyl-2-oxobutanoic acid + Acetyl-CoA => alpha-Isopropylmalate. alpha-Isopropylmalate + CoA <=> Acetyl-CoA + 3-Methyl-2-oxobutanoic acid + H2O (R01213, EC 2.3.3.13). Catalysed by 2-isopropylmalate synthase: BN938_1477.
2. alpha-Isopropylmalate => (2R,3S)-3-Isopropylmalate. alpha-Isopropylmalate <=> 2-Isopropylmaleate + H2O (R03968, EC 4.2.1.33). Catalysed by 3-isopropylmalate/(R)-2-methylmalate dehydratase large subunit: BN938_1910; 3-isopropylmalate/(R)-2-methylmalate dehydratase small subunit: BN938_1909. Then: (2R,3S)-3-Isopropylmalate <=> 2-Isopropylmaleate + H2O (R04001, EC 4.2.1.33). Catalysed by 3-isopropylmalate/(R)-2-methylmalate dehydratase large subunit: BN938_1910; 3-isopropylmalate/(R)-2-methylmalate dehydratase small subunit: BN938_1909.
3. (2R,3S)-3-Isopropylmalate => 4-Methyl-2-oxopentanoate. (2R,3S)-3-Isopropylmalate + NAD+ <=> (2S)-2-Isopropyl-3-oxosuccinate + NADH + H+ (R04426, EC 1.1.1.85). Catalysed by 3-isopropylmalate dehydrogenase: BN938_1999. Then: 4-Methyl-2-oxopentanoate + CO2 <=> (2S)-2-Isopropyl-3-oxosuccinate (R01652). Non-enzymatic.

## Pyruvate oxidation, pyruvate => acetyl-CoA (module M00307, complete in this genome)
1. Pyruvate + Thiamin diphosphate => 2-(alpha-Hydroxyethyl)thiamine diphosphate. Pyruvate + Thiamin diphosphate <=> 2-(alpha-Hydroxyethyl)thiamine diphosphate + CO2 (R00014, EC 2.2.1.6). Catalysed by acetolactate synthase I/II/III large subunit: BN938_2332; acetolactate synthase I/III small subunit: BN938_2333.
2. 2-(alpha-Hydroxyethyl)thiamine diphosphate + Enzyme N6-(lipoyl)lysine => [Dihydrolipoyllysine-residue acetyltransferase] S-acetyldihydrolipoyllysine + Thiamin diphosphate. Reaction R03270. No gene is listed for this step.
3. [Dihydrolipoyllysine-residue acetyltransferase] S-acetyldihydrolipoyllysine => Acetyl-CoA + Enzyme N6-(dihydrolipoyl)lysine. Reaction R02569. No gene is listed for this step.
  Alternative to steps 1-3: Pyruvate => Acetyl-CoA. Pyruvate + CoA + NAD+ <=> Acetyl-CoA + CO2 + NADH + H+ (R00209, EC 1.2.1.104). Catalysed by dihydrolipoyl dehydrogenase: BN938_0188. Alternatively: 2 Reduced ferredoxin + Acetyl-CoA + CO2 + 2 H+ <=> 2 Oxidized ferredoxin + Pyruvate + CoA (R01196, EC 1.2.7.1, 1.2.7.11). Catalysed by 2-oxoglutarate/2-oxoacid ferredoxin oxidoreductase subunit alpha: BN938_0010, BN938_1601; 2-oxoglutarate/2-oxoacid ferredoxin oxidoreductase subunit beta: BN938_0011, BN938_1602; pyruvate-ferredoxin/flavodoxin oxidoreductase: BN938_2382. Alternatively: Pyruvate + CoA + Oxidized flavodoxin <=> Acetyl-CoA + CO2 + Reduced flavodoxin (R10866, EC 1.2.8.1). Catalysed by pyruvate-ferredoxin/flavodoxin oxidoreductase: BN938_2382.
4. Enzyme N6-(dihydrolipoyl)lysine => Enzyme N6-(lipoyl)lysine. Enzyme N6-(dihydrolipoyl)lysine + NAD+ <=> Enzyme N6-(lipoyl)lysine + NADH + H+ (R07618, EC 1.8.1.4). Catalysed by dihydrolipoyl dehydrogenase: BN938_0188.

## Ornithine biosynthesis, glutamate => ornithine (module M00028, partly present)
1. L-Glutamate => N-Acetyl-L-glutamate. Reaction R00259. No gene is listed for this step.
2. N-Acetyl-L-glutamate => N-Acetyl-L-glutamate 5-phosphate. ATP + N-Acetyl-L-glutamate <=> ADP + N-Acetyl-L-glutamate 5-phosphate (R02649, EC 2.7.2.8). Catalysed by acetylglutamate kinase: BN938_1932.
3. N-Acetyl-L-glutamate 5-phosphate => N-Acetyl-L-glutamate 5-semialdehyde. N-Acetyl-L-glutamate 5-semialdehyde + Orthophosphate + NADP+ <=> N-Acetyl-L-glutamate 5-phosphate + NADPH + H+ (R03443, EC 1.2.1.38). Catalysed by N-acetyl-gamma-glutamyl-phosphate reductase: BN938_0214.
4. N-Acetyl-L-glutamate 5-semialdehyde => N-Acetylornithine. N-Acetylornithine + 2-Oxoglutarate <=> N-Acetyl-L-glutamate 5-semialdehyde + L-Glutamate (R02283, EC 2.6.1.11). Catalysed by acetylornithine/N-succinyldiaminopimelate aminotransferase: BN938_0218.
5. N-Acetylornithine => L-Ornithine. N-Acetylornithine + H2O <=> Acetate + L-Ornithine (R00669, EC 3.5.1.16). Catalysed by acetylornithine deacetylase: BN938_0144.

## Further reactions
  L-Aspartate => 4-Phospho-L-aspartate. ATP + L-Aspartate <=> ADP + 4-Phospho-L-aspartate (R00480, EC 2.7.2.4). Catalysed by aspartate kinase: BN938_1165.
  4-Phospho-L-aspartate => L-Aspartate 4-semialdehyde. L-Aspartate 4-semialdehyde + Orthophosphate + NADP+ <=> 4-Phospho-L-aspartate + NADPH + H+ (R02291, EC 1.2.1.11). Catalysed by aspartate-semialdehyde dehydrogenase: BN938_0999.
  Links 2-Oxoglutarate + L-Phenylalanine and L-Glutamate + Phenylpyruvate. L-Phenylalanine + 2-Oxoglutarate <=> Phenylpyruvate + L-Glutamate (R00694, EC 2.6.1.1). Catalysed by aspartate aminotransferase: BN938_2838.
  Links 2-Oxoglutarate + L-Tyrosine and L-Glutamate + 3-(4-Hydroxyphenyl)pyruvate. L-Tyrosine + 2-Oxoglutarate <=> 3-(4-Hydroxyphenyl)pyruvate + L-Glutamate (R00734, EC 2.6.1.1). Catalysed by aspartate aminotransferase: BN938_2838.
  2-Oxoglutarate => Succinyl-CoA. 2 Reduced ferredoxin + Succinyl-CoA + CO2 + 2 H+ <=> 2 Oxidized ferredoxin + 2-Oxoglutarate + CoA (R01197, EC 1.2.7.11, 1.2.7.3). Catalysed by 2-oxoglutarate/2-oxoacid ferredoxin oxidoreductase subunit alpha: BN938_0010, BN938_1601; 2-oxoglutarate/2-oxoacid ferredoxin oxidoreductase subunit beta: BN938_0011, BN938_1602; 2-oxoglutarate ferredoxin oxidoreductase subunit delta: BN938_0009; 2-oxoglutarate ferredoxin oxidoreductase subunit gamma: BN938_0012.
  2-Oxoglutarate => Succinyl-CoA. 2-Oxoglutarate + CoA + NAD+ <=> Succinyl-CoA + CO2 + NADH + H+ (R08549, EC 1.2.1.105). Catalysed by dihydrolipoyl dehydrogenase: BN938_0188.
  2-Oxoadipate => Glutaryl-CoA. 2-Oxoadipate + CoA + NAD+ <=> Glutaryl-CoA + CO2 + NADH + H+ (R01933, EC 1.2.1.-). Catalysed by dihydrolipoyl dehydrogenase: BN938_0188.
  3-Methyl-2-oxobutanoic acid => 2-Methylpropanoyl-CoA. 3-Methyl-2-oxobutanoic acid + CoA + NAD+ <=> 2-Methylpropanoyl-CoA + CO2 + NADH + H+ (R01210, EC 1.2.1.25). Catalysed by dihydrolipoyl dehydrogenase: BN938_0188.
  2-Oxobutanoate <=> (S)-2-Aminobutanoate. (S)-2-Aminobutanoate + 2-Oxoglutarate <=> 2-Oxobutanoate + L-Glutamate (R10991, EC 2.6.1.42). Catalysed by branched-chain amino acid aminotransferase: BN938_1108.
  (S)-3-Methyl-2-oxopentanoic acid => (S)-2-Methylbutanoyl-CoA. (S)-3-Methyl-2-oxopentanoic acid + CoA + NAD+ <=> (S)-2-Methylbutanoyl-CoA + CO2 + NADH + H+ (R03171, EC 1.2.1.25). Catalysed by dihydrolipoyl dehydrogenase: BN938_0188.
  Oxaloacetate <=> L-Aspartate. L-Aspartate + 2-Oxoglutarate <=> Oxaloacetate + L-Glutamate (R00355, EC 2.6.1.1). Catalysed by aspartate aminotransferase: BN938_2838.
  alpha-Isopropylmalate => (2R,3S)-3-Isopropylmalate. (2R,3S)-3-Isopropylmalate <=> alpha-Isopropylmalate (R10170, EC 4.2.1.33). Catalysed by 3-isopropylmalate/(R)-2-methylmalate dehydratase large subunit: BN938_1910; 3-isopropylmalate/(R)-2-methylmalate dehydratase small subunit: BN938_1909.
  (2R,3S)-3-Isopropylmalate => 4-Methyl-2-oxopentanoate. (2R,3S)-3-Isopropylmalate + NAD+ <=> 4-Methyl-2-oxopentanoate + CO2 + NADH + H+ (R10052, EC 1.1.1.85). Catalysed by 3-isopropylmalate dehydrogenase: BN938_1999.
  4-Methyl-2-oxopentanoate <=> L-Leucine. L-Leucine + 2-Oxoglutarate <=> 4-Methyl-2-oxopentanoate + L-Glutamate (R01090, EC 2.6.1.42). Catalysed by branched-chain amino acid aminotransferase: BN938_1108.
  4-Methyl-2-oxopentanoate => 3-Methylbutanoyl-CoA. 4-Methyl-2-oxopentanoate + CoA + NAD+ <=> 3-Methylbutanoyl-CoA + CO2 + NADH + H+ (R01651, EC 1.2.1.25). Catalysed by dihydrolipoyl dehydrogenase: BN938_0188.
  2-(2'-Methylthio)ethylmalic acid <=> 3-(2'-Methylthio)ethylmalic acid (R08620, EC 4.2.1.170). Catalysed by 3-isopropylmalate/(R)-2-methylmalate dehydratase large subunit: BN938_1910.
  Links 2-Oxo-5-methylthiopentanoic acid and Homomethionine. 2-Oxo-5-methylthiopentanoic acid + L-Amino acid <=> Homomethionine + 2-Oxo acid (R08622, EC 2.6.1.-). Catalysed by branched-chain amino acid aminotransferase: BN938_1108.
  2-(3'-Methylthio)propylmalic acid <=> 3-(3'-Methylthio)propylmalic acid (R08624, EC 4.2.1.170). Catalysed by 3-isopropylmalate/(R)-2-methylmalate dehydratase large subunit: BN938_1910.
  Links 2-Oxo-6-methylthiohexanoic acid and Dihomomethionine. 2-Oxo-6-methylthiohexanoic acid + L-Amino acid <=> Dihomomethionine + 2-Oxo acid (R08626, EC 2.6.1.-). Catalysed by branched-chain amino acid aminotransferase: BN938_1108.
  2-(4'-Methylthio)butylmalic acid <=> 3-(4'-Methylthio)butylmalic acid (R08628, EC 4.2.1.170). Catalysed by 3-isopropylmalate/(R)-2-methylmalate dehydratase large subunit: BN938_1910.
  2-(5'-Methylthio)pentylmalic acid <=> 3-(5'-Methylthio)pentylmalic acid (R08634, EC 4.2.1.170). Catalysed by 3-isopropylmalate/(R)-2-methylmalate dehydratase large subunit: BN938_1910.
  2-(6'-Methylthio)hexylmalic acid <=> 3-(6'-Methylthio)hexylmalic acid (R08641, EC 4.2.1.170). Catalysed by 3-isopropylmalate/(R)-2-methylmalate dehydratase large subunit: BN938_1910.
  2-(7'-Methylthio)heptylmalic acid <=> 3-(7'-Methylthio)heptylmalic acid (R08645, EC 4.2.1.170). Catalysed by 3-isopropylmalate/(R)-2-methylmalate dehydratase large subunit: BN938_1910.

## Modules complete in this genome
  Valine/isoleucine biosynthesis, pyruvate => valine / 2-oxobutanoate => isoleucine (M00019)
  Isoleucine biosynthesis, pyruvate => 2-oxobutanoate (M00535)
  Leucine biosynthesis, 2-oxoisovalerate => 2-oxoisocaproate (M00432)
  Pyruvate oxidation, pyruvate => acetyl-CoA (M00307)
